SRR9220580.asm1 (Gibbons-Lab/2021_microbiome_course_data): Xenobiotic tolerance
Organism: an organism or community that the file does not name
11 reactions and 4 genes.
The model file names no subsystems; reactions are grouped by the subsystem or pathway that their identifiers have in BiGG, VMH, KEGG or MetaCyc, so a group may be only a fragment of its pathway.

- H+ + 2 NADPH + 2 4 6 Trinitrotoluene → 4 Hydroxylamino 2 6 dinitrotoluene + H2O + 2 NADP+ in the cytosol. TNT nitroreductase 4 Hydroxylamino 2 6 dinitrotoluene, encoded by k141_322_57.
- 4 Hydroxylamino 2 6 dinitrotoluene + 2 4 6 trinitrotoluene Meisenheimer dihydride complex → N N bis 3 5 dinitrotolyl amine + H2O + Nitrite in the cytosol. 2 4 6 dinitrotoluene meisenheimer dihydrideTNT derived hydroxylamines condensation, spontaneous (no gene).
- N N bis 3 5 dinitrotolyl amine [cytosol] + H+ [periplasm] → N N bis 3 5 dinitrotolyl amine [extracellular space] + H+ [cytosol]. N N bis 3 5 dinitrotolyl  amine extrusion pump, encoded by k141_21_377 and k141_307_6.
- H+ + 2 NADH + 2 4 6 Trinitrotoluene → 4 Hydroxylamino 2 6 dinitrotoluene + H2O + 2 NAD+ in the cytosol. TNT nitroreductase 4 Hydroxylamino 2 6 dinitrotoluene, encoded by k141_322_57 or k141_678_111.
- H+ + 2 NADPH + 2 4 6 Trinitrotoluene → 2 Hydroxylamino 4 6 dinitrotoluene + H2O + 2 NADP+ in the cytosol. TNT nitroreductase 2 Hydroxylamino 4 6 dinitrotoluene, encoded by k141_322_57.
- 2 Hydroxylamino 4 6 dinitrotoluene + 2 4 6 trinitrotoluene Meisenheimer dihydride complex → N 2 methyl 3 5 dinitrophenyl 4 methyl 3 5 dinitroaniline + H2O + Nitrite in the cytosol. 2 4 6 dinitrotoluene meisenheimer dihydrideTNT derived hydroxylamines condensation, spontaneous (no gene).
- N 2 methyl 3 5 dinitrophenyl 4 methyl 3 5 dinitroaniline [cytosol] + H+ [periplasm] → N 2 methyl 3 5 dinitrophenyl 4 methyl 3 5 dinitroaniline [extracellular space] + H+ [cytosol]. N  2 methyl 3 5 dinitrophenyl  4 methyl 3 5 dinitroaniline extrusion pump, encoded by k141_21_377 and k141_307_6.
- H+ + 2 NADH + 2 4 6 Trinitrotoluene → 2 Hydroxylamino 4 6 dinitrotoluene + H2O + 2 NAD+ in the cytosol. TNT nitroreductase 2 Hydroxylamino 4 6 dinitrotoluene, encoded by k141_322_57.
- H+ + NADPH + 2 2 4 6 Trinitrotoluene → NADP+ + 2 2 4 6 Trinitrotoluene Meisenheimer monohydride complex in the cytosol. TNT nitroreductase Meisenheimer monohydride complex forming, encoded by k141_322_57.
- H+ + NADPH + 2 2 4 6 Trinitrotoluene Meisenheimer monohydride complex → NADP+ + 2 2 4 6 trinitrotoluene Meisenheimer dihydride complex in the cytosol. TNT nitroreductase Meisenheimer dihydride complex forming, encoded by k141_322_57.
- H+ [periplasm] + 2 4 6 Trinitrotoluene [cytosol] → H+ [cytosol] + 2 4 6 Trinitrotoluene [extracellular space]. 2 4 6 trinitrotoluene extrusion pump, encoded by k141_21_377 and k141_307_6.

Genes: k141_21_377, k141_307_6, k141_322_57, k141_678_111